Fatty acid biosynthesis in Rhodopseudomonas palustris (strain BisA53)
Subsystem of Path2Models BMID000000140246, a genome-scale metabolic model of Rhodopseudomonas palustris (strain BisA53). It holds 44 reactions and 37 genes.
The model assigns no subsystems; reactions are grouped by the KEGG pathway of their KEGG reaction, so a group may be only a fragment of its pathway. Arrows are two-way because the pipeline did not curate directions.

1. R07765, EC 1.3.1.93
   H(+) + NADH(2-) + (2E)-Octadecenoyl-[acp] <-> Octadecanoyl-[acyl-carrier protein] + NAD(+)  (intracellular)
   Genes: RPE_0255 or RPE_3164 or RPE_4591

2. Hexadecanoyl-[acyl-carrier protein]:malonyl-CoA C-acyltransferase(decarboxylating, oxoacyl- and enoyl-reducing), EC 1.3.1.9, 2.3.1.86
   H(+) + NADH(2-) + trans-Hexadec-2-enoyl-[acp] <-> NAD(+) + palmitoyl-[acyl-carrier protein]  (intracellular)
   Genes: RPE_0255 or RPE_3164 or RPE_4591

3. R07762, EC 2.3.1.179, 2.3.1.199, 2.3.1.41
   CO(2) + 3-Oxostearoyl-[acp] + holo-[acyl-carrier protein] <-> carboxyacetyl-[acyl-carrier protein] + palmitoyl-[acyl-carrier protein]  (intracellular)
   Genes: RPE_2020 or RPE_2021 or RPE_3304 or RPE_0256

4. Hexadecanoyl-[acyl-carrier protein:malonyl-CoA C-acyltransferase(decarboxylating, oxoacyl- and enoyl-reducing and thioester-hydrolysing), EC 1.3.1.10, 2.3.1.85
   H(+) + trans-Hexadec-2-enoyl-[acp] + NADPH <-> NADP(+) + palmitoyl-[acyl-carrier protein]  (intracellular)
   Genes: RPE_0255 or RPE_3164 or RPE_4591

5. R07763, EC 1.1.1.100
   H(+) + 3-Oxostearoyl-[acp] + NADPH <-> 3-Hydroxyoctadecanoyl-[acp] + NADP(+)  (intracellular)
   Genes: RPE_0118 or RPE_2271 or RPE_3306 or RPE_3690 or RPE_3918

6. R07764, EC 4.2.1.134
   H2O + (2E)-Octadecenoyl-[acp] <-> 3-Hydroxyoctadecanoyl-[acp]  (intracellular)
   Genes: RPE_2022 or RPE_2563

7. (3R)-3-Hydroxypalmitoyl-[acyl-carrier-protein]:NADP+ oxidoreductase, EC 1.1.1.100, 2.3.1.85, 2.3.1.86
   H(+) + 3-oxopalmitoyl-[acyl-carrier protein] + NADPH <-> (3R)-3-Hydroxypalmitoyl-[acyl-carrier protein] + NADP(+)  (intracellular)
   Genes: RPE_0118 or RPE_2271 or RPE_3306 or RPE_3690 or RPE_3918

8. (3R)-3-Hydroxypalmitoyl-[acyl-carrier-protein] hydro-lyase, EC 2.3.1.85, 2.3.1.86, 4.2.1.59, 4.2.1.61
   H2O + trans-Hexadec-2-enoyl-[acp] <-> (3R)-3-Hydroxypalmitoyl-[acyl-carrier protein]  (intracellular)
   Genes: RPE_0257 or RPE_2022 or RPE_2563

9. (3R)-3-Hydroxytetradecanoyl-[acyl-carrier-protein]:NADP+ oxidoreductase, EC 1.1.1.100, 2.3.1.85, 2.3.1.86
   H(+) + 3-Oxotetradecanoyl-[acp] + NADPH <-> (3R)-3-Hydroxytetradecanoyl-[acyl-carrier protein] + NADP(+)  (intracellular)
   Genes: RPE_0118 or RPE_2271 or RPE_3306 or RPE_3690 or RPE_3918

10. (3R)-3-Hydroxypalmitoyl-[acyl-carrier-protein] hydro-lyase, EC 2.3.1.85, 2.3.1.86, 4.2.1.59, 4.2.1.61
   H2O + trans-Tetradec-2-enoyl-[acp] <-> (3R)-3-Hydroxytetradecanoyl-[acyl-carrier protein]  (intracellular)
   Genes: RPE_0257 or RPE_2022 or RPE_2563

11. (3R)-3-Hydroxydodecanoyl-[acyl-carrier-protein]:NADP+ oxidoreductase, EC 1.1.1.100, 2.3.1.85, 2.3.1.86
   H(+) + 3-Oxododecanoyl-[acp] + NADPH <-> (R)-3-Hydroxydodecanoyl-[acp] + NADP(+)  (intracellular)
   Genes: RPE_0118 or RPE_2271 or RPE_3306 or RPE_3690 or RPE_3918

12. (3R)-3-Hydroxybutanoyl-[acyl-carrier-protein] hydro-lyase, EC 2.3.1.85, 2.3.1.86, 4.2.1.58, 4.2.1.59, 4.2.1.60, 4.2.1.61
   H2O + trans-Dodec-2-enoyl-[acp] <-> (R)-3-Hydroxydodecanoyl-[acp]  (intracellular)
   Genes: RPE_0257 or RPE_2022 or RPE_2563

13. (3R)-3-Hydroxydecanoyl-[acyl-carrier-protein]:NADP+ oxidoreductase, EC 1.1.1.100, 2.3.1.85, 2.3.1.86
   H(+) + 3-Oxodecanoyl-[acp] + NADPH <-> (3R)-3-Hydroxydecanoyl-[acyl-carrier protein] + NADP(+)  (intracellular)
   Genes: RPE_0118 or RPE_2271 or RPE_3306 or RPE_3690 or RPE_3918

14. (3R)-3-Hydroxybutanoyl-[acyl-carrier-protein] hydro-lyase, EC 2.3.1.85, 2.3.1.86, 4.2.1.58, 4.2.1.59, 4.2.1.60, 4.2.1.61
   H2O + trans-Dec-2-enoyl-[acp] <-> (3R)-3-Hydroxydecanoyl-[acyl-carrier protein]  (intracellular)
   Genes: RPE_0257 or RPE_2022 or RPE_2563

15. (3R)-3-Hydroxyoctanoyl-[acyl-carrier-protein]:NADP+ oxidoreductase, EC 1.1.1.100, 2.3.1.85, 2.3.1.86
   H(+) + 3-Oxooctanoyl-[acp] + NADPH <-> (3R)-3-Hydroxyoctanoyl-[acyl-carrier protein] + NADP(+)  (intracellular)
   Genes: RPE_0118 or RPE_2271 or RPE_3306 or RPE_3690 or RPE_3918

16. (3R)-3-Hydroxybutanoyl-[acyl-carrier-protein] hydro-lyase, EC 2.3.1.85, 2.3.1.86, 4.2.1.58, 4.2.1.59, 4.2.1.61
   H2O + trans-Oct-2-enoyl-[acp] <-> (3R)-3-Hydroxyoctanoyl-[acyl-carrier protein]  (intracellular)
   Genes: RPE_0257 or RPE_2022 or RPE_2563

17. (3R)-3-Hydroxyhexanoyl-[acyl-carrier-protein]:NADP+ oxidoreductase, EC 1.1.1.100, 2.3.1.85, 2.3.1.86
   H(+) + 3-Oxohexanoyl-[acp] + NADPH <-> (R)-3-Hydroxyhexanoyl-[acp] + NADP(+)  (intracellular)
   Genes: RPE_0118 or RPE_2271 or RPE_3306 or RPE_3690 or RPE_3918

18. (3R)-3-Hydroxybutanoyl-[acyl-carrier-protein] hydro-lyase, EC 2.3.1.85, 2.3.1.86, 4.2.1.58, 4.2.1.59
   H2O + trans-Hex-2-enoyl-[acp] <-> (R)-3-Hydroxyhexanoyl-[acp]  (intracellular)
   Genes: RPE_0257 or RPE_2022 or RPE_2563

19. (3R)-3-Hydroxybutanoyl-[acyl-carrier protein]:NADP+ oxidoreductase, EC 1.1.1.100, 2.3.1.85, 2.3.1.86
   H(+) + acetoacetyl-[acyl-carrier protein] + NADPH <-> NADP(+) + (3R)-3-Hydroxybutanoyl-[acyl-carrier protein]  (intracellular)
   Genes: RPE_0118 or RPE_2271 or RPE_3306 or RPE_3690 or RPE_3918

20. (3R)-3-Hydroxybutanoyl-[acyl-carrier-protein] hydro-lyase, EC 4.2.1.58, 4.2.1.59
   H2O + But-2-enoyl-[acyl-carrier protein] <-> (3R)-3-Hydroxybutanoyl-[acyl-carrier protein]  (intracellular)
   Genes: RPE_0257 or RPE_2022 or RPE_2563

21. Tetradecanoyl-[acyl-carrier protein]:malonyl-CoA C-acyltransferase(decarboxylating, oxoacyl- and enoyl-reducing and thioester-hydrolysing), EC 1.3.1.10, 2.3.1.85
   H(+) + trans-Tetradec-2-enoyl-[acp] + NADPH <-> NADP(+) + myristoyl-[acyl-carrier protein]  (intracellular)
   Genes: RPE_0255 or RPE_3164 or RPE_4591

22. Tetradecanoyl-[acyl-carrier protein]:malonyl-[acyl-carrier-protein] C-acyltransferase (decarboxylating), EC 2.3.1.179, 2.3.1.180, 2.3.1.41, 2.3.1.85, 2.3.1.86
   CO(2) + 3-oxopalmitoyl-[acyl-carrier protein] + holo-[acyl-carrier protein] <-> carboxyacetyl-[acyl-carrier protein] + myristoyl-[acyl-carrier protein]  (intracellular)
   Genes: RPE_2020 or RPE_2021 or RPE_3304 or RPE_0256

23. Acyl-[acyl-carrier-protein]:malonyl-[acyl-carrier-protein] C-acyltransferase (decarboxylating), EC 2.3.1.179, 2.3.1.180, 2.3.1.41, 2.3.1.85, 2.3.1.86
   acetyl-[acyl-carrier protein] + carboxyacetyl-[acyl-carrier protein] <-> acetoacetyl-[acyl-carrier protein] + CO(2) + holo-[acyl-carrier protein]  (intracellular)
   Genes: RPE_2826 or RPE_0256 or RPE_2020 or RPE_2021 or RPE_3304

24. acetyl-CoA:[acyl-carrier-protein] S-acetyltransferase, EC 2.3.1.179, 2.3.1.180, 2.3.1.38, 2.3.1.41, 2.3.1.85, 2.3.1.86
   CoA + acetyl-[acyl-carrier protein] <-> acetyl-CoA(4-) + holo-[acyl-carrier protein]  (intracellular)
   Genes: RPE_2826 or MetaCyc_GHR9_862_MONOMER or MetaCyc_GHR9_1724_MONOMER or MetaCyc_GHR9_1797_MONOMER or MetaCyc_GHR9_2905_MONOMER or MetaCyc_GHR9_3866_MONOMER or MetaCyc_GHR9_4398_MONOMER or MetaCyc_GHR9_4963_MONOMER

25. dodecanoyl-[acyl-carrier-protein]:malonyl-[acyl-carrier-protein] C-acyltransferase (decarboxylating), EC 2.3.1.179, 2.3.1.180, 2.3.1.41, 2.3.1.85, 2.3.1.86
   CO(2) + 3-Oxotetradecanoyl-[acp] + holo-[acyl-carrier protein] <-> carboxyacetyl-[acyl-carrier protein] + a dodecanoyl-[acp]  (intracellular)
   Genes: RPE_2020 or RPE_2021 or RPE_3304 or RPE_0256

26. Dodecanoyl-[acyl-carrier protein]:malonyl-CoA C-acyltransferase(decarboxylating, oxoacyl- and enoyl-reducing), EC 1.3.1.9, 2.3.1.86
   H(+) + NADH(2-) + trans-Dodec-2-enoyl-[acp] <-> a dodecanoyl-[acp] + NAD(+)  (intracellular)
   Genes: RPE_0255 or RPE_3164 or RPE_4591

27. Dodecanoyl-[acyl-carrier protein]: malonyl-CoA C-acyltransferase(decarboxylating, oxoacyl- and enoyl-reducing and thioester-hydrolysing), EC 1.3.1.10, 2.3.1.85
   H(+) + trans-Dodec-2-enoyl-[acp] + NADPH <-> NADP(+) + a dodecanoyl-[acp]  (intracellular)
   Genes: RPE_0255 or RPE_3164 or RPE_4591

28. Dodecanoyl-[acyl-carrier-protein] hydrolase, EC 3.1.2.14, 3.1.2.21
   H2O + a dodecanoyl-[acp] <-> H(+) + laurate + holo-[acyl-carrier protein]  (intracellular)

29. Decanoyl-[acyl-carrier protein]:malonyl-[acyl-carrier-protein] C-acyltransferase (decarboxylating), EC 2.3.1.179, 2.3.1.180, 2.3.1.41, 2.3.1.85, 2.3.1.86
   CO(2) + 3-Oxododecanoyl-[acp] + holo-[acyl-carrier protein] <-> decanoyl-[acyl-carrier protein] + carboxyacetyl-[acyl-carrier protein]  (intracellular)
   Genes: RPE_2020 or RPE_2021 or RPE_3304 or RPE_0256

30. Decanoyl-[acyl-carrier protein]:malonyl-CoA C-acyltransferase(decarboxylating, oxoacyl- and enoyl-reducing), EC 1.3.1.9, 2.3.1.86
   H(+) + NADH(2-) + trans-Dec-2-enoyl-[acp] <-> decanoyl-[acyl-carrier protein] + NAD(+)  (intracellular)
   Genes: RPE_0255 or RPE_3164 or RPE_4591

31. Decanoyl-[acyl-carrier protein]:malonyl-CoA C-acyltransferase(decarboxylating, oxoacyl- and enoyl-reducing and thioester-hydrolysing), EC 1.3.1.10, 2.3.1.85
   H(+) + trans-Dec-2-enoyl-[acp] + NADPH <-> decanoyl-[acyl-carrier protein] + NADP(+)  (intracellular)
   Genes: RPE_0255 or RPE_3164 or RPE_4591

32. Octanoyl-[acyl-carrier protein]:malonyl-CoA C-acyltransferase(decarboxylating, oxoacyl- and enoyl-reducing and thioester-hydrolysing), EC 1.3.1.10, 2.3.1.85
   H(+) + trans-Oct-2-enoyl-[acp] + NADPH <-> NADP(+) + octanoyl-[acyl-carrier protein]  (intracellular)
   Genes: RPE_0255 or RPE_3164 or RPE_4591

33. Hexanoyl-[acyl-carrier protein]:oxoacyl- and enoyl-reducing and thioester-hydrolysing), EC 1.3.1.10, 2.3.1.85
   H(+) + trans-Hex-2-enoyl-[acp] + NADPH <-> Hexanoyl-[acp] + NADP(+)  (intracellular)
   Genes: RPE_0255 or RPE_3164 or RPE_4591

34. hexanoyl-[acyl-carrier protein]:malonyl-[acyl-carrier-protein] C-acyltransferase (decarboxylating), EC 2.3.1.179, 2.3.1.180, 2.3.1.41, 2.3.1.85, 2.3.1.86
   CO(2) + 3-Oxooctanoyl-[acp] + holo-[acyl-carrier protein] <-> carboxyacetyl-[acyl-carrier protein] + Hexanoyl-[acp]  (intracellular)
   Genes: RPE_2020 or RPE_2021 or RPE_3304 or RPE_0256

35. Hexanoyl-[acyl-carrier protein]:malonyl-CoA C-acyltransferase(decarboxylating, oxoacyl- and enoyl-reducing), EC 1.3.1.9, 2.3.1.86
   H(+) + NADH(2-) + trans-Hex-2-enoyl-[acp] <-> Hexanoyl-[acp] + NAD(+)  (intracellular)
   Genes: RPE_0255 or RPE_3164 or RPE_4591

36. Tetradecanoyl-[acyl-carrier protein]:malonyl-CoA C-acyltransferase(decarboxylating, oxoacyl- and enoyl-reducing), EC 1.3.1.9, 2.3.1.86
   H(+) + NADH(2-) + trans-Tetradec-2-enoyl-[acp] <-> myristoyl-[acyl-carrier protein] + NAD(+)  (intracellular)
   Genes: RPE_0255 or RPE_3164 or RPE_4591

37. Octanoyl-[acyl-carrier protein]:malonyl-CoA C-acyltransferase(decarboxylating, oxoacyl- and enoyl-reducing), EC 1.3.1.9, 2.3.1.86
   H(+) + NADH(2-) + trans-Oct-2-enoyl-[acp] <-> NAD(+) + octanoyl-[acyl-carrier protein]  (intracellular)
   Genes: RPE_0255 or RPE_3164 or RPE_4591

38. Butyryl-[acyl-carrier protein]:malonyl-CoA C-acyltransferase(decarboxylating, oxoacyl- and enoyl-reducing), EC 1.3.1.9, 2.3.1.86
   H(+) + NADH(2-) + But-2-enoyl-[acyl-carrier protein] <-> Butyryl-[acp] + NAD(+)  (intracellular)
   Genes: RPE_0255 or RPE_3164 or RPE_4591

39. butyryl-[acyl-carrier protein]:malonyl-[acyl-carrier-protein] C-acyltransferase (decarboxylating), EC 2.3.1.179, 2.3.1.180, 2.3.1.41, 2.3.1.85, 2.3.1.86
   CO(2) + 3-Oxohexanoyl-[acp] + holo-[acyl-carrier protein] <-> carboxyacetyl-[acyl-carrier protein] + Butyryl-[acp]  (intracellular)
   Genes: RPE_2020 or RPE_2021 or RPE_3304 or RPE_0256

40. Butyryl-[acyl-carrier protein]:malonyl-CoA C-acyltransferase(decarboxylating, oxoacyl- and enoyl-reducing and thioester-hydrolysing), EC 1.3.1.10
   H(+) + But-2-enoyl-[acyl-carrier protein] + NADPH <-> Butyryl-[acp] + NADP(+)  (intracellular)
   Genes: RPE_0255 or RPE_3164 or RPE_4591

41. Octanoyl-[acyl-carrier protein]:malonyl-[acyl-carrier-protein] C-acyltransferase (decarboxylating), EC 2.3.1.179, 2.3.1.180, 2.3.1.41, 2.3.1.85, 2.3.1.86
   CO(2) + 3-Oxodecanoyl-[acp] + holo-[acyl-carrier protein] <-> carboxyacetyl-[acyl-carrier protein] + octanoyl-[acyl-carrier protein]  (intracellular)
   Genes: RPE_2020 or RPE_2021 or RPE_3304 or RPE_0256

42. Malonyl-CoA:[acyl-carrier-protein] S-malonyltransferase, EC 2.3.1.0, 2.3.1.39, 2.3.1.85, 2.3.1.86
   CoA + carboxyacetyl-[acyl-carrier protein] <-> malonyl-CoA(5-) + holo-[acyl-carrier protein]  (intracellular)
   Genes: RPE_3307

43. Acetyl-CoA:carbon-dioxide ligase (ADP-forming), EC 6.4.1.2
   H(+) + malonyl-CoA(5-) + ADP + phosphate <-> acetyl-CoA(4-) + ATP + bicarbonate  (intracellular)
   Genes: RPE_0140 or RPE_0456 or RPE_2987 or RPE_2988

44. Palmitate:CoA ligase (AMP-forming), EC 6.2.1.12, 6.2.1.3
   diphosphate(3-) + AMP + palmitoyl-CoA <-> palmitate + CoA + ATP  (intracellular)
   Genes: RPE_1707 or RPE_1783 or RPE_2253 or RPE_2373 or RPE_3779 or RPE_4227 or RPE_4911 or MetaCyc_GHR9_1800_MONOMER or MetaCyc_GHR9_3862_MONOMER

Genes: RPE_0255, RPE_3164, RPE_4591, RPE_2022, RPE_2563, RPE_2020, RPE_2021, RPE_3304, RPE_0256, RPE_0118, RPE_2271, RPE_3306, RPE_3690, RPE_3918, RPE_2826, MetaCyc_GHR9_862_MONOMER, MetaCyc_GHR9_1724_MONOMER, MetaCyc_GHR9_1797_MONOMER, MetaCyc_GHR9_2905_MONOMER, MetaCyc_GHR9_3866_MONOMER, MetaCyc_GHR9_4398_MONOMER, MetaCyc_GHR9_4963_MONOMER, RPE_0257, RPE_3307, RPE_1707, RPE_1783, RPE_2253, RPE_2373, RPE_3779, RPE_4227, RPE_4911, MetaCyc_GHR9_1800_MONOMER, MetaCyc_GHR9_3862_MONOMER, RPE_0140, RPE_0456, RPE_2987, RPE_2988